Mergem of CHO translated to metanetx (mergem v1.1.0) (natJimenez/eukaryo_methods): ophthalmate biosynthesis
Organism: an organism or community that the file does not name
3 reactions and 3 genes.

1. RXN-20408
   (S)-2-aminobutanoate + 2-oxoglutarate <-> L-glutamate + 2-oxobutanoate  (cytosol)

2. glutamate--2-aminobutanoate ligase
   L-glutamate + (S)-2-aminobutanoate + ATP -> γ-L-glutamyl-(S)-2-aminobutanoate + ADP + phosphate + H+  (cytosol)
   Genes: gp_EGV__NINE____THREE____NINE____SIX____EIGHT______FOUR____SIX______ONE__ or gp_EGV__NINE____FOUR____ONE____SEVEN____NINE______FOUR____SIX______ONE__

3. ophthalmate synthetase
   glycine + γ-L-glutamyl-(S)-2-aminobutanoate + ATP -> ophthalmate + ADP + phosphate + H+  (cytosol)
   Genes: gp_EGW__ZERO____TWO____SEVEN____SIX____FIVE______FOUR____SIX______ONE__